EMBL GEMs Parabacteroides johnsonii CL02T12C29: Nucleotide Salvage Pathway
Organism: Parabacteroides johnsonii CL02T12C29
89 reactions and 36 genes.
The model file names no subsystems; reactions are grouped by the subsystem or pathway that their identifiers have in BiGG, VMH, KEGG or MetaCyc, so a group may be only a fragment of its pathway.

- AMP + ATP <=> 2 ADP in the cytosol. Adenylate kinase (EC 2.7.4.3), encoded by WP_008150688.1.
- AMP + GTP <=> ADP + GDP in the cytosol. Adentylate kinase (GTP) (EC 2.7.4.4), encoded by WP_008150688.1 or WP_008155462.1.
- AMP + H2O => Adenine + Alpha-D-Ribose 5-phosphate in the cytosol. AMP nucleosidase (EC 3.2.2.4), encoded by WP_005637985.1.
- Adenosine + Phosphate <=> Adenine + Alpha-D-Ribose 1-phosphate in the cytosol. Purine-nucleoside phosphorylase (Adenosine) (EC 2.4.2.1), encoded by WP_008155537.1.
- Deoxyadenosine + Phosphate <=> 2-Deoxy-D-ribose 1-phosphate + Adenine in the cytosol. Purine-nucleoside phosphorylase (Deoxyadenosine) (EC 2.4.2.1), encoded by WP_008155537.1.
- Deoxyuridine + Phosphate <=> 2-Deoxy-D-ribose 1-phosphate + Uracil in the cytosol. Deoxyuridine phosphorylase (EC 2.4.2.4), encoded by WP_008155537.1.
- Deoxyguanosine + Phosphate <=> 2-Deoxy-D-ribose 1-phosphate + Guanine in the cytosol. Purine-nucleoside phosphorylase (Deoxyguanosine) (EC 2.4.2.4), encoded by WP_008155537.1.
- Deoxyinosine + Phosphate <=> 2-Deoxy-D-ribose 1-phosphate + Hypoxanthine in the cytosol. Purine-nucleoside phosphorylase (Deoxyinosine) (EC 2.4.2.4), encoded by WP_008155537.1.
- Hypoxanthine + 5-Phospho-alpha-D-ribose 1-diphosphate => IMP + Diphosphate in the cytosol. Hypoxanthine phosphoribosyltransferase (Hypoxanthine) (EC 2.4.2.8), encoded by WP_008155224.1.
- H2O + IMP => Inosine + Phosphate in the cytosol. 5'-nucleotidase (IMP) (EC 3.1.3.5), encoded by WP_008156610.1.
- Inosine + Phosphate <=> Hypoxanthine + Alpha-D-Ribose 1-phosphate in the cytosol. Purine-nucleoside phosphorylase (Inosine) (EC 2.4.2.15), encoded by WP_008155537.1.
- Guanosine + Phosphate <=> Guanine + Alpha-D-Ribose 1-phosphate in the cytosol. Purine-nucleoside phosphorylase (Guanosine) (EC 2.4.2.15), encoded by WP_008155537.1.
- Guanine + H+ + H2O => Ammonium + Xanthine in the cytosol. Guanine deaminase (EC 3.5.4.3), encoded by WP_008157691.1.
- Phosphate + Xanthosine <=> Alpha-D-Ribose 1-phosphate + Xanthine in the cytosol. Purine-nucleoside phosphorylase (Xanthosine) (EC 2.4.2.1), encoded by WP_008155537.1.
- Phosphate + Uridine <=> Alpha-D-Ribose 1-phosphate + Uracil in the cytosol. Pyrimidine-nucleoside phosphorylase (uracil) (EC 2.4.2.3), encoded by WP_008154593.1.
- 5-Phospho-alpha-D-ribose 1-diphosphate + Uracil => Diphosphate + UMP in the cytosol. Uracil phosphoribosyltransferase (EC 2.4.2.9), encoded by WP_008147485.1.
- H2O + UMP => Phosphate + Uridine in the cytosol. 5'-nucleotidase (UMP) (EC 3.1.3.5), encoded by WP_008156610.1 or WP_008156822.1.
- ATP + Uridine => ADP + H+ + UMP in the cytosol. Uridine kinase  ATPUridine (EC 2.7.1.48), encoded by WP_008156229.1.
- ATP + UMP <=> ADP + UDP in the cytosol. UMP kinase (EC 2.7.4.4), encoded by WP_008146293.1 or WP_008152559.1.
- GTP + Uridine => GDP + H+ + UMP in the cytosol. Uridine kinase (GTP:Uridine) (EC 2.7.1.48), encoded by WP_008156229.1.
- 5-Phospho-alpha-D-ribose 1-diphosphate + Xanthine => Diphosphate + Xanthosine 5'-phosphate in the cytosol. Xanthine phosphoribosyltransferase (EC 2.4.2.8), encoded by WP_008150566.1.
- H2O + Xanthosine 5'-phosphate => Phosphate + Xanthosine in the cytosol. 5'-nucleotidase (XMP) (EC 3.1.3.5), encoded by WP_008156610.1.
- Guanine + 5-Phospho-alpha-D-ribose 1-diphosphate => GMP + Diphosphate in the cytosol. Guanine phosphoribosyltransferase (EC 2.4.2.8), encoded by WP_008155224.1.
- ATP + GMP <=> ADP + GDP in the cytosol. Guanylate kinase (GMP:ATP) (EC 2.7.4.8), encoded by WP_008155462.1.
- GMP + H2O => Guanosine + Phosphate in the cytosol. 5'-nucleotidase (GMP) (EC 3.1.3.5), encoded by WP_008156610.1.
- 2 ATP + H+ => P1,P4-Bis(5'-adenosyl) tetraphosphate + Diphosphate in the cytosol. Ap4A synthetase (EC 2.7.7), encoded by WP_008155460.1.
- P1,P4-Bis(5'-adenosyl) tetraphosphate + H2O => 2 ADP + 2 H+ in the cytosol. Ap4A hydrolase (EC 3.6.1.41), no gene assigned.
- ATP + H+ + H2O => ITP + Ammonium in the cytosol. ATP amine hydrolysis (spontaneous) (EC 3.5.4.18), spontaneous (no gene).
- AMP + ITP <=> ADP + IDP in the cytosol. Adentylate kinase (ITP), encoded by WP_008150688.1.
- H2O + ITP => H+ + IDP + Phosphate in the cytosol. Nucleoside-triphosphatase (ITP) (EC 3.6.1.5), encoded by WP_008156420.1.
- H2O + ITP => H+ + IMP + Diphosphate in the cytosol. Nucleoside triphosphate pyrophosphorylase (itp) (EC 3.6.1.8), encoded by WP_008157145.1.
- Cytosine + H+ + H2O => Ammonium + Uracil in the cytosol. Cytosine deaminase (EC 3.5.4.1), encoded by WP_008156542.1.
- ATP + CMP <=> ADP + CDP in the cytosol. Cytidylate kinase (CMP) (EC 2.7.4.25), encoded by WP_008152559.1.
- ATP + CDP <=> ADP + CTP in the cytosol. Nucleoside-diphosphate kinase (ATP:CDP) (EC 2.7.4.6), encoded by WP_008150491.1.
- CTP + H2O => CDP + H+ + Phosphate in the cytosol. Nucleoside-triphosphatase (CTP) (EC 3.6.1.5), encoded by WP_008156420.1.
- CDP + Reduced thioredoxin => DCDP + H2O + Oxidized thioredoxin in the cytosol. Ribonucleoside-diphosphate reductase (CDP) (EC 1.17.4.1), encoded by WP_005637649.1 or WP_008154483.1.
- ATP + DCMP <=> ADP + DCDP in the cytosol. Cytidylate kinase (dCMP) (EC 2.7.4.25), encoded by WP_008152559.1.
- ATP + DCDP <=> ADP + DCTP in the cytosol. Nucleoside-diphosphate kinase (ATP:dCDP) (EC 2.7.4.6), encoded by WP_008150491.1.
- DCTP + H2O => DCMP + H+ + Diphosphate in the cytosol. Nucleoside triphosphate pyrophosphorylase (dctp) (EC 3.6.1.65), encoded by WP_008157145.1.
- DCMP + H2O => Deoxycytidine + Phosphate in the cytosol. 5'-nucleotidase (dCMP) (EC 3.1.3.89), encoded by WP_008156610.1.
- Deoxycytidine + H+ + H2O => Deoxyuridine + Ammonium in the cytosol. Deoxycytidine deaminase (EC 3.5.4.5), encoded by WP_008151702.1.
- ATP + Deoxyuridine => ADP + DUMP + H+ in the cytosol. Deoxyuridine kinase (ATP:Deoxyuridine) (EC 2.7.1.21), no gene assigned.
- DUMP + H2O => Deoxyuridine + Phosphate in the cytosol. 5'-nucleotidase (dUMP) (EC 3.1.3.89), encoded by WP_008156610.1 or WP_008156822.1.
- DUMP + 5,10-Methylenetetrahydrofolate => 7,8-Dihydrofolate + DTMP in the cytosol. Thymidylate synthase (EC 2.1.1.45), encoded by WP_008154392.1.
- ATP + DTMP <=> ADP + DTDP in the cytosol. DTMP kinase (EC 2.7.4.9), no gene assigned.
- ATP + DTDP <=> ADP + DTTP in the cytosol. Nucleoside-diphosphate kinase (ATP:dTDP) (EC 2.7.4.6), encoded by WP_008150491.1.
- DTTP + H2O => DTMP + H+ + Diphosphate in the cytosol. Nucleoside triphosphate pyrophosphorylase (dttp) (EC 3.6.1.19), encoded by WP_008157145.1.
- DTMP + H2O => Phosphate + Thymidine in the cytosol. 5'-nucleotidase (dTMP) (EC 3.1.3.89), encoded by WP_008156610.1 or WP_008156822.1.
- ATP + Thymidine => ADP + DTMP + H+ in the cytosol. Thymidine kinase (ATP:thymidine) (EC 2.7.1.21), no gene assigned.
- ATP + DUMP <=> ADP + DUDP in the cytosol. Uridylate kinase (dUMP) (EC 2.7.4.9), encoded by WP_008146293.1 or WP_008152559.1.
- ATP + DUDP <=> ADP + DUTP in the cytosol. Nucleoside-diphosphate kinase (ATP:dUDP) (EC 2.7.4.6), encoded by WP_008150491.1.
- DUTP + H2O => DUMP + H+ + Diphosphate in the cytosol. DUTP diphosphatase (EC 3.6.1.23), encoded by WP_008146539.1 or WP_008157145.1.
- CTP + H2O => CMP + H+ + Diphosphate in the cytosol. Nucleoside triphosphate pyrophosphorylase (ctp) (EC 3.6.1.8), encoded by WP_008157145.1.
- CTP + Reduced thioredoxin => DCTP + H2O + Oxidized thioredoxin in the cytosol. Ribonucleoside triphosphate reductase  CTP (EC 1.17.4.2), encoded by WP_008154013.1.
- 2 GTP => 2 Diphosphate + Cyclic diguanosine monophosphate in the cytosol. Diguanylate cyclase, encoded by WP_008153978.1 or WP_008154145.1 or WP_008154831.1 or WP_008157326.1 or WP_008157944.1.
- GTP + 2 H2O => GMP + 2 H+ + 2 Phosphate in the cytosol. GTP diphosphohydrolase (EC 3.6.1.5), encoded by WP_036607911.1.
- GTP + H+ + H2O => Ammonium + XTP in the cytosol. GTP amine hydrolysis (spontaneous), spontaneous (no gene).
- H2O + XTP => H+ + Diphosphate + Xanthosine 5'-phosphate in the cytosol. Nucleoside triphosphate pyrophosphorylase (xtp) (EC 3.6.1.66), encoded by WP_036607760.1.
- H2O + 5-Phosphoguanylyl(3->5)guanosine => 2 GMP + H+ in the cytosol. Linear diguanylate phosphodiesterase, no gene assigned.
- ATP + GDP <=> ADP + GTP in the cytosol. Nucleoside-diphosphate kinase (ATP:GDP) (EC 2.7.4.6), encoded by WP_008150491.1.
- ATP + UDP <=> ADP + UTP in the cytosol. Nucleoside-diphosphate kinase (ATP:UDP) (EC 2.7.4.6), encoded by WP_008150491.1.
- H2O + UTP => H+ + Diphosphate + UMP in the cytosol. Nucleoside triphosphate pyrophosphorylase (utp) (EC 3.6.1.8), encoded by WP_008157145.1.
- Reduced thioredoxin + UTP => DUTP + H2O + Oxidized thioredoxin in the cytosol. Ribonucleoside triphosphate reductase  UTP (EC 1.17.4.2), encoded by WP_008154013.1.
- ATP + H+ + Nicotinate D-ribonucleotide <=> Deamino-NAD+ + Diphosphate in the cytosol. Nicotinate-nucleotide adenylyltransferase (EC 2.7.7.18), encoded by WP_008155461.1.
- CMP + H2O => Cytidine + Phosphate in the cytosol. 5'-nucleotidase (CMP) (EC 3.1.3.91), encoded by WP_008156610.1.
- Cytidine + H+ + H2O => Ammonium + Uridine in the cytosol. Cytidine deaminase (EC 3.5.4.5), encoded by WP_008151702.1.
- Cytidine + GTP => CMP + GDP + H+ in the cytosol. Cytidine kinase (GTP) (EC 2.7.1.48), encoded by WP_008156229.1.
- AMP + H2O => Adenosine + Phosphate in the cytosol. 5'-nucleotidase (AMP) (EC 3.1.3.5), encoded by WP_008156610.1.
- Adenosine + ATP => ADP + AMP + H+ in the cytosol. Adenosine kinase (EC 2.7.1.74), encoded by WP_008150688.1 or WP_008154315.1.
- GTP + H2O => GDP + H+ + Phosphate in the cytosol. Nucleoside-triphosphatase (GTP) (EC 3.6.5.6), encoded by WP_008156420.1.
- GTP + H2O => GMP + H+ + Diphosphate in the cytosol. Nucleoside triphosphate pyrophosphorylase (gtp) (EC 3.6.1.8), encoded by WP_008157145.1.
- ATP + H2O => AMP + H+ + Diphosphate in the cytosol. Nucleoside triphosphate pyrophosphorylase (atp) (EC 3.6.1.8), encoded by WP_008157145.1.
- ADP + Reduced thioredoxin => DADP + H2O + Oxidized thioredoxin in the cytosol. Ribonucleoside-diphosphate reductase (ADP) (EC 1.17.4.1), encoded by WP_005637649.1 or WP_008154483.1.
- ATP + DAMP <=> ADP + DADP in the cytosol. Deoxyadenylate kinase (EC 2.7.4.3), encoded by WP_008149809.1 or WP_008150688.1.
- ATP + DADP <=> ADP + DATP in the cytosol. Nucleoside-diphosphate kinase (ATP:dADP) (EC 2.7.4.6), encoded by WP_008150491.1.
- DATP + H+ + H2O => DITP + Ammonium in the cytosol. DATP amine hydrolysis (spontaneous), spontaneous (no gene).
- DITP + H2O => DIMP + H+ + Diphosphate in the cytosol. Nucleoside triphosphate pyrophosphorylase (ditp) (EC 3.6.1.66), encoded by WP_008157145.1 or WP_036607760.1.
- DIMP + H2O => Deoxyinosine + Phosphate in the cytosol. 5'-nucleotidase (dIMP), no gene assigned.
- DATP + H2O => DAMP + H+ + Diphosphate in the cytosol. Nucleoside triphosphate pyrophosphorylase (datp) (EC 3.6.1.19), encoded by WP_008157145.1.
- DAMP + H2O => Deoxyadenosine + Phosphate in the cytosol. 5'-nucleotidase (dAMP) (EC 3.1.3.89), encoded by WP_008156610.1.
- GDP + Reduced thioredoxin => DGDP + H2O + Oxidized thioredoxin in the cytosol. Ribonucleoside-diphosphate reductase (GDP) (EC 1.17.4.1), encoded by WP_005637649.1 or WP_008154483.1.
- ATP + DGMP <=> ADP + DGDP in the cytosol. Deoxyguanylate kinase (dGMP:ATP) (EC 2.7.4.8), encoded by WP_008155462.1.
- ATP + DGDP <=> ADP + DGTP in the cytosol. Nucleoside-diphosphate kinase (ATP:dGDP) (EC 2.7.4.6), encoded by WP_008150491.1.
- DGTP + H2O => DGMP + H+ + Diphosphate in the cytosol. Nucleoside triphosphate pyrophosphorylase (dgtp) (EC 3.6.1.19), encoded by WP_008157145.1.
- DGMP + H2O => Deoxyguanosine + Phosphate in the cytosol. 5'-nucleotidase (dGMP) (EC 3.1.3.89), encoded by WP_008156610.1.
- DGTP + H2O => Deoxyguanosine + Inorganic triphosphate in the cytosol. Nucleoside triphosphate tripolyhydrolase (EC 3.1.5.1), encoded by WP_008156422.1.
- Reduced thioredoxin + UDP => DUDP + H2O + Oxidized thioredoxin in the cytosol. Ribonucleoside-diphosphate reductase (UDP) (EC 1.17.4.1), encoded by WP_005637649.1 or WP_008154483.1.
- ATP + Reduced thioredoxin => DATP + H2O + Oxidized thioredoxin in the cytosol. Ribonucleoside triphosphate reductase  ATP (EC 1.17.4.2), encoded by WP_008154013.1.
- GTP + Reduced thioredoxin => DGTP + H2O + Oxidized thioredoxin in the cytosol. Ribonucleoside triphosphate reductase  GTP (EC 1.17.4.2), encoded by WP_008154013.1.

Genes: WP_008150688.1, WP_008155462.1, WP_008154315.1, WP_005637985.1, WP_008155460.1, WP_008156542.1, WP_008151702.1, WP_008156229.1, WP_008152559.1, WP_008149809.1, WP_008153978.1, WP_008154145.1, WP_008154831.1, WP_008157326.1, WP_008157944.1, WP_008155537.1, WP_008146539.1, WP_008157145.1, WP_036607911.1, WP_008157691.1, WP_008155224.1, WP_008150491.1, WP_008155461.1, WP_008156610.1, WP_008156822.1, WP_008156420.1, WP_036607760.1, WP_008156422.1, WP_008154593.1, WP_005637649.1, WP_008154483.1, WP_008154013.1, WP_008154392.1, WP_008146293.1, WP_008147485.1, WP_008150566.1